A KEGG organism pathway
Organism: Helicobacter pylori Puno135 (Prokaryotes > Bacteria > Campylobacterota > Helicobacter)
Genes are placed on KEGG's reference pathway by orthology. The organism may not use every step.

Reaction sequence 1 (genes listed for only part of it):
(1) alpha-D-Glucose => alpha-D-Glucose 6-phosphate. ATP + alpha-D-Glucose <=> ADP + alpha-D-Glucose 6-phosphate (R01786, EC 2.7.1.2). Catalysed by glucokinase: glk (HPPN135_05630).
(2) alpha-D-Glucose 6-phosphate <=> D-Fructose 6-phosphate (R13199, EC 5.3.1.9). Catalysed by glucose-6-phosphate isomerase: pgi (HPPN135_05975).
(3) D-Fructose 6-phosphate => D-Fructose 1,6-bisphosphate. Reaction R00756 or R05805. No gene is listed for this step.
(4) D-Fructose 1,6-bisphosphate <=> Glycerone phosphate + D-Glyceraldehyde 3-phosphate (R01068, EC 4.1.2.13). Catalysed by fructose-bisphosphate aldolase, class II: HPPN135_00875.
(5) Glycerone phosphate <=> D-Glyceraldehyde 3-phosphate. D-Glyceraldehyde 3-phosphate <=> Glycerone phosphate (R01015, EC 5.3.1.1). Catalysed by triosephosphate isomerase (TIM): tpiA (HPPN135_00980).
(6) D-Glyceraldehyde 3-phosphate <=> 3-Phospho-D-glyceroyl phosphate. D-Glyceraldehyde 3-phosphate + Orthophosphate + NAD+ <=> 3-Phospho-D-glyceroyl phosphate + NADH + H+ (R01061, EC 1.2.1.12). Catalysed by glyceraldehyde 3-phosphate dehydrogenase (phosphorylating): HPPN135_04550, HPPN135_06890.
(7) 3-Phospho-D-glyceroyl phosphate <=> 3-Phospho-D-glycerate. ATP + 3-Phospho-D-glycerate <=> ADP + 3-Phospho-D-glyceroyl phosphate (R01512, EC 2.7.2.3). Catalysed by phosphoglycerate kinase: pgk (HPPN135_06885).
(8) 3-Phospho-D-glycerate <=> 2-Phospho-D-glycerate. 2-Phospho-D-glycerate <=> 3-Phospho-D-glycerate (R01518, EC 5.4.2.12). Catalysed by 2,3-bisphosphoglycerate-independent phosphoglycerate mutase: HPPN135_04825.
(9) 2-Phospho-D-glycerate <=> Phosphoenolpyruvate. 2-Phospho-D-glycerate <=> Phosphoenolpyruvate + H2O (R00658, EC 4.2.1.11). Catalysed by enolase 1/2/3: eno (HPPN135_00775).
(10) Phosphoenolpyruvate => Pyruvate. Reaction R00200. No gene is listed for this step.

Further reactions:
- D-Fructose 1,6-bisphosphate => D-Fructose 6-phosphate. D-Fructose 1,6-bisphosphate + H2O <=> D-Fructose 6-phosphate + Orthophosphate (R00762, EC 3.1.3.11). Catalysed by fructose-1,6-bisphosphatase I: HPPN135_07830.
- Pyruvate <=> Acetyl-CoA. 2 Reduced ferredoxin + Acetyl-CoA + CO2 + 2 H+ <=> 2 Oxidized ferredoxin + Pyruvate + CoA (R01196, EC 1.2.7.11). Catalysed by 2-oxoglutarate/2-oxoacid ferredoxin oxidoreductase subunit alpha: oorA (HPPN135_02910); 2-oxoglutarate/2-oxoacid ferredoxin oxidoreductase subunit beta: oorB (HPPN135_02915).
- beta-D-Glucose => beta-D-Glucose 6-phosphate. ATP + beta-D-Glucose <=> ADP + beta-D-Glucose 6-phosphate (R01600, EC 2.7.1.2). Catalysed by glucokinase: glk.
- alpha-D-Glucose 6-phosphate <=> beta-D-Glucose 6-phosphate (R02739, EC 5.3.1.9). Catalysed by glucose-6-phosphate isomerase: pgi.
- alpha-D-Glucose 6-phosphate <=> beta-D-Fructose 6-phosphate (R02740, EC 5.3.1.9). Catalysed by glucose-6-phosphate isomerase: pgi.
- Pyruvate <=> Phosphoenolpyruvate. ATP + Pyruvate + H2O <=> AMP + Phosphoenolpyruvate + Orthophosphate (R00199, EC 2.7.9.2). Catalysed by pyruvate, water dikinase: HPPN135_00605.
- Acetate => Acetyl-CoA. ATP + Acetate + CoA <=> AMP + Diphosphate + Acetyl-CoA (R00235, EC 6.2.1.1). Catalysed by acetyl-CoA synthetase: HPPN135_02055.
- Ethanol <=> Acetaldehyde. Ethanol + NADP+ <=> Acetaldehyde + NADPH + H+ (R00746, EC 1.1.1.2). Catalysed by alcohol dehydrogenase (NADP+): HPPN135_05635.
- D-Glucose 1-phosphate <=> alpha-D-Glucose 6-phosphate (R00959, EC 5.4.2.2). Catalysed by phosphomannomutase / phosphoglucomutase: HPPN135_06550.

Name of this pathway: Glycolysis / Gluconeogenesis - Helicobacter pylori Puno135
KEGG pathway heu00010
Class: Metabolism > Carbohydrate metabolism

Glycolysis is the process of converting glucose into pyruvate and generating small amounts of ATP (energy) and NADH (reducing power). It is a central pathway that produces important precursor metabolites: six-carbon compounds of glucose-6P and fructose-6P and three-carbon compounds of glycerone-P, glyceraldehyde-3P, glycerate-3P, phosphoenolpyruvate, and pyruvate. Acetyl-CoA, another important precursor metabolite, is produced by oxidative decarboxylation of pyruvate. When the enzyme genes of this pathway are examined in completely sequenced genomes, the reaction steps of three-carbon compounds from glycerone-P to pyruvate form a conserved core module, which is found in almost all organisms and which sometimes contains operon structures in bacterial genomes. Gluconeogenesis is a synthesis pathway of glucose from noncarbohydrate precursors. It is essentially a reversal of glycolysis with minor variations of alternative paths.

Modules complete in this genome:
- Pyruvate oxidation, pyruvate => acetyl-CoA (M00307)
